iCyn731 (Fxe/biomodels): Pyrimidine metabolism
Organism: an organism or community that the file does not name
55 reactions and 28 genes.
The model file names no subsystems; reactions are grouped by the subsystem or pathway that their identifiers have in BiGG, VMH, KEGG or MetaCyc, so a group may be only a fragment of its pathway.

- ATP + UDP <-> ADP + UTP in the cytosol. ATP:nucleoside-diphosphate phosphatransferase (EC 2.7.4.6), encoded by Cyan7425_3912.
- NH3 + ATP + UTP -> 2 H+ + ADP + Phosphate + CTP in the cytosol. UTP:ammonia ligase(ADP-forming) (EC 6.3.4.2), encoded by Cyan7425_1387.
- H2O + CTP -> H+ + Phosphate + CDP in the cytosol. CTP phosphohydrolase (EC 3.6.1.15), encoded by Cyan7425_4468.
- ATP + CMP <-> ADP + CDP in the cytosol. ATP:CMP phosphotransferase (EC 2.7.4.14), encoded by Cyan7425_3339.
- ATP + CDP <-> ADP + CTP in the cytosol. ATP:nucleoside-diphosphate phosphatransferase (EC 2.7.4.6), encoded by Cyan7425_3912.
- H2O + CTP -> H+ + PPi + CMP in the cytosol. CTP pyrophosphohydrolase (EC 3.6.1.-, 3.6.1.65, 3.6.1.8), encoded by Cyan7425_2032.
- H2O + H+ + CTP -> NH3 + UTP in the cytosol. CTP aminohydrolase (EC 3.5.4.13), encoded by Cyan7425_5094.
- H2O + ATP + L-Glutamine + UTP -> L-Glutamate + 2 H+ + ADP + Phosphate + CTP in the cytosol. UTP:ammonia ligase(ADP-forming) (EC 6.3.4.2), encoded by Cyan7425_1387.
- H2O + UTP -> H+ + PPi + UMP in the cytosol. Uridine triphosphate pyrophosphohydrolase (EC 3.6.1.19), encoded by Cyan7425_2032.
- ATP + UMP <-> ADP + UDP in the cytosol. ATP:nucleoside-phosphate phosphotransferase (EC 2.7.4.14, 2.7.4.22), encoded by Cyan7425_4636 or Cyan7425_3339.
- H2O + UMP -> H+ + Phosphate + Uridine in the cytosol. 5'-nucleotidase (UMP) (EC 3.1.3.5), encoded by Cyan7425_1464.
- Uridine + dUTP -> UMP + dUDP in the cytosol. dUTP:uridine 5'-phosphotransferase (EC 2.7.1.48), encoded by Cyan7425_4429 or Cyan7425_4433.
- ATP + dUDP <-> ADP + dUTP in the cytosol. ATP:nucleoside-diphosphate phosphatransferase (EC 2.7.4.6), encoded by Cyan7425_3912.
- H2O + dUTP -> H+ + PPi + dUMP in the cytosol. dUTP nucleotidohydrolase (EC 3.6.1.23), encoded by Cyan7425_2032.
- 5-10-Methylenetetrahydrofolate + dUMP -> Dihydrofolate + dTMP in the cytosol. 5,10-Methylenetetrahydrofolate:dUMP C-methyltransferase (EC 2.1.1.45), encoded by Cyan7425_0815.
- H2O + dTMP -> H+ + Phosphate + Thymidine in the cytosol. 5'-nucleotidase (dTMP) (EC 3.1.3.5), encoded by Cyan7425_1464.
- ATP + dTMP <-> ADP + dTDP in the cytosol. ATP:dTMP phosphotransferase (EC 2.7.4.9), encoded by Cyan7425_0491 or Cyan7425_0992.
- ATP + dTDP <-> ADP + TTP in the cytosol. ATP:nucleoside-diphosphate phosphatransferase (EC 2.7.4.6), encoded by Cyan7425_3912.
- TTP + Cytidine -> CMP + dTDP in the cytosol. dTTP:cytidine 5'-phosphotransferase (EC 2.7.1.48), encoded by Cyan7425_4429 or Cyan7425_4433.
- TTP + Uridine -> UMP + dTDP in the cytosol. dTTP:uridine 5'-phosphotransferase (EC 2.7.1.48), encoded by Cyan7425_4429 or Cyan7425_4433.
- H2O + dUMP -> H+ + Phosphate + Deoxyuridine in the cytosol. 5'-nucleotidase (dUMP) (EC 3.1.3.5), encoded by Cyan7425_1464.
- H+ + Phosphate + Deoxyuridine <-> Uracil + deoxyribose-1-phosphate in the cytosol. deoxyuridine:orthophosphate 2-deoxy-D-ribosyltransferase (EC 2.4.2.1), encoded by Cyan7425_0777.
- PRPP + Uracil -> PPi + UMP in the cytosol. UMP:pyrophosphate phosphoribosyltransferase (EC 2.4.2.9), encoded by (Cyan7425_4337) or (Cyan7425_1468).
- ribose-5-phosphate + Uracil -> H2O + Pseudouridine 5'-phosphate in the cytosol. Uracil hydro-lyase (adding D-ribose 5-phosphate) (EC 4.2.1.70), encoded by Cyan7425_3931 or Cyan7425_4642.
- Cytidine + dUTP -> CMP + dUDP in the cytosol. dUTP:cytidine 5'-phosphotransferase (EC 2.7.1.48), encoded by Cyan7425_4429 or Cyan7425_4433.
- Uridine + dCTP -> UMP + dCDP in the cytosol. dCTP:uridine 5'-phosphotransferase (EC 2.7.1.48), encoded by Cyan7425_4429 or Cyan7425_4433.
- ATP + dCMP <-> ADP + dCDP in the cytosol. ATP:CMP phosphotransferase (EC 2.7.4.14), encoded by Cyan7425_3339.
- ATP + dCDP <-> ADP + dCTP in the cytosol. ATP:nucleoside-diphosphate phosphatransferase (EC 2.7.4.6), encoded by Cyan7425_3912.
- H2O + dCTP -> H+ + PPi + dCMP in the cytosol. dCTP nucleotidohydrolase (EC 3.6.1.12), encoded by Cyan7425_2032.
- H2O + dCMP -> H+ + Phosphate + Deoxycytidine in the cytosol. 5'-nucleotidase (dCMP) (EC 3.1.3.5), encoded by Cyan7425_1464.
- Cytidine + dCTP -> CMP + dCDP in the cytosol. dCTP:cytidine 5'-phosphotransferase (EC 2.7.1.48), encoded by Cyan7425_4429 or Cyan7425_4433.
- H2O + H+ + dCTP -> NH3 + dUTP in the cytosol. dCTP aminohydrolase (EC 3.5.4.13), encoded by Cyan7425_5094.
- Uridine + dGTP -> UMP + dGDP in the cytosol. dGTP:uridine 5'-phosphotransferase (EC 2.7.1.48), encoded by Cyan7425_4429 or Cyan7425_4433.
- Uridine + dATP -> UMP + dADP in the cytosol. dATP:uridine 5'-phosphotransferase (EC 2.7.1.48), encoded by Cyan7425_4429 or Cyan7425_4433.
- Uridine + ITP -> UMP + IDP in the cytosol. ITP:uridine 5'-phosphotransferase (EC 2.7.1.48), encoded by Cyan7425_4429 or Cyan7425_4433.
- UTP + Uridine -> UDP + UMP in the cytosol. UTP:uridine 5'-phosphotransferase (EC 2.7.1.48), encoded by Cyan7425_4429 or Cyan7425_4433.
- GTP + Uridine -> GDP + UMP in the cytosol. GTP:uridine 5'-phosphotransferase (EC 2.7.1.48), encoded by Cyan7425_4429 or Cyan7425_4433.
- ATP + Uridine -> ADP + UMP in the cytosol. ATP:uridine 5'-phosphotransferase (EC 2.7.1.48), encoded by Cyan7425_4429 or Cyan7425_4433.
- UTP + Cytidine -> UDP + CMP in the cytosol. UTP:cytidine 5'-phosphotransferase (EC 2.7.1.48), encoded by Cyan7425_4429 or Cyan7425_4433.
- CDP + trdrd -> H2O + dCDP + trdox in the cytosol. 2'-Deoxycytidine diphosphate:oxidized-thioredoxin 2'-oxidoreductase (EC 1.17.4.1), no gene assigned.
- H+ + NADPH + trdox -> NADP + trdrd in the cytosol. TRDR (EC 1.8.1.9), no gene assigned.
- H2O + CMP -> H+ + Phosphate + Cytidine in the cytosol. 5'-nucleotidase (CMP) (EC 3.1.3.5), encoded by Cyan7425_1464.
- Cytidine + dGTP -> CMP + dGDP in the cytosol. dGTP:cytidine 5'-phosphotransferase (EC 2.7.1.48), encoded by Cyan7425_4429 or Cyan7425_4433.
- Cytidine + dATP -> CMP + dADP in the cytosol. dATP:cytidine 5'-phosphotransferase (EC 2.7.1.48), encoded by Cyan7425_4429 or Cyan7425_4433.
- Cytidine + ITP -> CMP + IDP in the cytosol. ITP:cytidine 5'-phosphotransferase (EC 2.7.1.48), encoded by Cyan7425_4429 or Cyan7425_4433.
- GTP + Cytidine -> GDP + CMP in the cytosol. GTP:cytidine 5'-phosphotransferase (EC 2.7.1.48), encoded by Cyan7425_4429 or Cyan7425_4433.
- ATP + Cytidine -> ADP + CMP in the cytosol. ATP:cytidine 5'-phosphotransferase (EC 2.7.1.48), encoded by Cyan7425_4429 or Cyan7425_4433.
- H2O + 2 ATP + L-Glutamine + H2CO3 -> L-Glutamate + H+ + 2 ADP + Phosphate + Carbamoylphosphate in the cytosol. Carbon-dioxide:L-glutamine amido-ligase (ADP-forming, (EC 6.3.5.5), encoded by Cyan7425_1672 and Cyan7425_1942.
- L-Aspartate + Carbamoylphosphate -> H+ + Phosphate + N-Carbamoyl-L-aspartate in the cytosol. Carbamoyl-phosphate:L-aspartate carbamoyltransferase (EC 2.1.3.2), encoded by Cyan7425_3762.
- H2O + S-Dihydroorotate <-> H+ + N-Carbamoyl-L-aspartate in the cytosol. (S)-Dihydroorotate amidohydrolase (EC 3.5.2.3), encoded by Cyan7425_1509 or Cyan7425_1662.
- H+ + Orotidylic acid -> CO2 + UMP in the cytosol. Orotidine-5'-phosphate carboxy-lyase (EC 4.1.1.23), encoded by Cyan7425_1987.
- H2O + H+ + Cytosine -> NH3 + Uracil in the cytosol. Cytosine aminohydrolase (EC 3.5.4.1), encoded by Cyan7425_1816.
- H2O + H+ + 5-Methylcytosine <-> NH3 + Thymine in the cytosol. 5-Methylcytosine aminohydrolase (EC 3.5.4.1), encoded by Cyan7425_1816.
- O2 + S-Dihydroorotate -> H2O2 + Orotate in the cytosol. (S)-Dihydroorotate:oxygen oxidoreductase (EC 1.3.98.1), encoded by Cyan7425_4370 or Cyan7425_0825.
- PPi + Orotidylic acid <-> PRPP + Orotate in the cytosol. Orotidine-5'-phosphate:pyrophosphate phosphoribosyltransferase (EC 2.4.2.10), encoded by Cyan7425_0460.

Genes: Cyan7425_3912, Cyan7425_4636, Cyan7425_3339, Cyan7425_1464, Cyan7425_4468, Cyan7425_1387, Cyan7425_1672, Cyan7425_1942, Cyan7425_2032, Cyan7425_1987, Cyan7425_4337, Cyan7425_1468, Cyan7425_1816, Cyan7425_3931, Cyan7425_4642, Cyan7425_3762, Cyan7425_4370, Cyan7425_0825, Cyan7425_0460, Cyan7425_1509, Cyan7425_1662, Cyan7425_0491, Cyan7425_0992, Cyan7425_0815, Cyan7425_0777, Cyan7425_4429, Cyan7425_4433, Cyan7425_5094